Metabolic pathways - Nomascus leucogenys (northern white-cheeked gibbon) (part 11 of 14)
KEGG pathway nle01100
Organism: Nomascus leucogenys (northern white-cheeked gibbon) (Eukaryotes > Animals > Mammals > Primates)
Projected from a reference pathway through KEGG orthologs, so not all of it need apply to this organism.

Further reactions:
  D-Tagatose 6-phosphate <=> D-Tagatose 1,6-bisphosphate. CTP + D-Tagatose 6-phosphate <=> CDP + D-Tagatose 1,6-bisphosphate (R03237, EC 2.7.1.11). Catalysed by 6-phosphofructokinase 1: 100582114, PFKM, PFKP, PFKL.
  D-Tagatose 6-phosphate <=> D-Tagatose 1,6-bisphosphate. UTP + D-Tagatose 6-phosphate <=> UDP + D-Tagatose 1,6-bisphosphate (R03238, EC 2.7.1.11). Catalysed by 6-phosphofructokinase 1: 100582114, PFKM, PFKP, PFKL.
  D-Tagatose 6-phosphate <=> D-Tagatose 1,6-bisphosphate. ITP + D-Tagatose 6-phosphate <=> IDP + D-Tagatose 1,6-bisphosphate (R03239, EC 2.7.1.11). Catalysed by 6-phosphofructokinase 1: 100582114, PFKM, PFKP, PFKL.
  D-myo-Inositol 1,4,5-trisphosphate <=> 1D-myo-Inositol 1,4-bisphosphate. D-myo-Inositol 1,4,5-trisphosphate + H2O <=> 1D-myo-Inositol 1,4-bisphosphate + Orthophosphate (R03394, EC 3.1.3.56). Catalysed by inositol polyphosphate 5-phosphatase INPP5A: INPP5A; inositol polyphosphate 5-phosphatase INPP5J/K: INPP5J, INPP5K.
  1D-myo-Inositol 1,4-bisphosphate <=> myo-Inositol 4-phosphate. 1D-myo-Inositol 1,4-bisphosphate + H2O <=> myo-Inositol 4-phosphate + Orthophosphate (R03393, EC 3.1.3.57). Catalysed by inositol polyphosphate 1-phosphatase: INPP1.
  myo-Inositol 4-phosphate <=> myo-Inositol. myo-Inositol 4-phosphate + H2O <=> myo-Inositol + Orthophosphate (R01186, EC 3.1.3.25). Catalysed by myo-inositol-1(or 4)-monophosphatase: 100588080, IMPA2.
  D-myo-Inositol 1,4,5-trisphosphate <=> 1D-myo-Inositol 1,3,4,5-tetrakisphosphate. 1D-myo-Inositol 1,3,4,5-tetrakisphosphate + H2O <=> D-myo-Inositol 1,4,5-trisphosphate + Orthophosphate (R03434, EC 3.1.3.62). Catalysed by multiple inositol-polyphosphate phosphatase / 2,3-bisphosphoglycerate 3-phosphatase: MINPP1.
  1D-myo-Inositol 1,3,4,5-tetrakisphosphate <=> 1D-myo-Inositol 1,3,4-trisphosphate. ATP + 1D-myo-Inositol 1,3,4-trisphosphate <=> ADP + 1D-myo-Inositol 1,3,4,5-tetrakisphosphate (R03428, EC 2.7.1.159). Catalysed by inositol-1,3,4-trisphosphate 5/6-kinase / inositol-tetrakisphosphate 1-kinase: ITPK1.
  D-myo-Inositol 1,4,5-trisphosphate <=> 1D-myo-Inositol 1,4,5,6-tetrakisphosphate. ATP + D-myo-Inositol 1,4,5-trisphosphate <=> ADP + 1D-myo-Inositol 1,4,5,6-tetrakisphosphate (R05800, EC 2.7.1.151). Catalysed by inositol-polyphosphate multikinase: IPMK.
  1D-myo-Inositol 1,4,5,6-tetrakisphosphate <=> 1D-myo-Inositol 1,3,4,5,6-pentakisphosphate. ATP + 1D-myo-Inositol 1,4,5,6-tetrakisphosphate <=> ADP + 1D-myo-Inositol 1,3,4,5,6-pentakisphosphate (R05801, EC 2.7.1.151). Catalysed by inositol-polyphosphate multikinase: IPMK.
  Putrescine <=> 4-Aminobutyraldehyde. Putrescine + Oxygen + H2O <=> 4-Aminobutyraldehyde + Ammonia + Hydrogen peroxide (R01151, EC 1.4.3.22). Catalysed by diamine oxidase: AOC1.
  4-Aminobutyraldehyde <=> 4-Aminobutanoate. 4-Aminobutyraldehyde + NADP+ + H2O <=> 4-Aminobutanoate + NADPH + H+ (R01986, EC 1.2.1.3). Catalysed by aldehyde dehydrogenase (NAD+): ALDH3A2, ALDH2, ALDH1B1, 115833843, 115834355; aldehyde dehydrogenase family 9 member A1: ALDH9A1; aldehyde dehydrogenase family 7 member A1: ALDH7A1.
  4-Aminobutyraldehyde <=> 4-Aminobutanoate. 4-Aminobutyraldehyde + NAD+ + H2O <=> 4-Aminobutanoate + NADH + H+ (R02549, EC 1.2.1.3). Catalysed by aldehyde dehydrogenase (NAD+): ALDH3A2, ALDH2, ALDH1B1, 115833843, 115834355; aldehyde dehydrogenase family 9 member A1: ALDH9A1; aldehyde dehydrogenase family 7 member A1: ALDH7A1.
  N-Methylputrescine <=> 1-Methylpyrrolinium. N-Methylputrescine + Oxygen + H+ <=> 1-Methylpyrrolinium + Hydrogen peroxide + Ammonia (R04027, EC 1.4.3.21). Catalysed by primary-amine oxidase: 100605185, AOC2, 115833595.
  Putrescine <=> N-Acetylputrescine. Acetyl-CoA + Putrescine <=> CoA + N-Acetylputrescine (R01154, EC 2.3.1.57). Catalysed by diamine N-acetyltransferase: SAT2 (100581095), SAT1 (100595262).
  Spermidine <=> Spermine. S-Adenosylmethioninamine + Spermidine <=> 5'-Methylthioadenosine + Spermine (R02869, EC 2.5.1.22). Catalysed by spermine synthase: SMS (100592294), 100603217.
  5-Hydroxy-L-tryptophan <=> 5-Hydroxy-N-formylkynurenine. 5-Hydroxy-L-tryptophan + Oxygen <=> 5-Hydroxy-N-formylkynurenine (R02702, EC 1.13.11.52). Catalysed by indoleamine 2,3-dioxygenase: IDO1, IDO2.
  5-Hydroxy-N-formylkynurenine <=> 5-Hydroxykynurenine. 5-Hydroxy-N-formylkynurenine + H2O <=> 5-Hydroxykynurenine + Formate (R04911, EC 3.5.1.9). Catalysed by arylformamidase: AFMID.
  L-Noradrenaline <=> 3,4-Dihydroxymandelaldehyde. L-Noradrenaline + H2O + Oxygen <=> 3,4-Dihydroxymandelaldehyde + Ammonia + Hydrogen peroxide (R02532, EC 1.4.3.4). Catalysed by monoamine oxidase: MAOA, MAOB.
  3,4-Dihydroxymandelaldehyde <=> L-Adrenaline. L-Adrenaline + H2O + Oxygen <=> 3,4-Dihydroxymandelaldehyde + Methylamine + Hydrogen peroxide (R02919, EC 1.4.3.4). Catalysed by monoamine oxidase: MAOA, MAOB.
  L-Adrenaline <=> L-Metanephrine. S-Adenosyl-L-methionine + L-Adrenaline <=> S-Adenosyl-L-homocysteine + L-Metanephrine (R02920, EC 2.1.1.6). Catalysed by catechol O-methyltransferase: COMT.
  L-Metanephrine <=> 3-Methoxy-4-hydroxyphenylglycolaldehyde. L-Metanephrine + H2O + Oxygen <=> 3-Methoxy-4-hydroxyphenylglycolaldehyde + Hydrogen peroxide + Methylamine (R04894, EC 1.4.3.4). Catalysed by monoamine oxidase: MAOA, MAOB.
  3-Methoxy-4-hydroxyphenylglycolaldehyde <=> 3-Methoxy-4-hydroxymandelate. 3-Methoxy-4-hydroxyphenylglycolaldehyde + NAD+ + H2O <=> 3-Methoxy-4-hydroxymandelate + NADH + H+ (R04891, EC 1.2.1.5). Catalysed by aldehyde dehydrogenase (NAD(P)+): 100582304, 100582987, ALDH3A1.
  3-Methoxy-4-hydroxyphenylglycolaldehyde <=> 3-Methoxy-4-hydroxymandelate. 3-Methoxy-4-hydroxyphenylglycolaldehyde + NADP+ + H2O <=> 3-Methoxy-4-hydroxymandelate + NADPH + H+ (R04892, EC 1.2.1.5). Catalysed by aldehyde dehydrogenase (NAD(P)+): 100582304, 100582987, ALDH3A1.
  3,4-Dihydroxymandelaldehyde <=> 3,4-Dihydroxyphenylethyleneglycol. 3,4-Dihydroxyphenylethyleneglycol + NAD+ <=> 3,4-Dihydroxymandelaldehyde + NADH + H+ (R04880, EC 1.1.1.1). Catalysed by S-(hydroxymethyl)glutathione dehydrogenase / alcohol dehydrogenase: ADH5; alcohol dehydrogenase 1/7: ADH7, 100589790, 100590137, ADH1B; alcohol dehydrogenase 6: ADH6; alcohol dehydrogenase 4: ADH4.
  3,4-Dihydroxyphenylethyleneglycol <=> 3-Methoxy-4-hydroxyphenylethyleneglycol. S-Adenosyl-L-methionine + 3,4-Dihydroxyphenylethyleneglycol <=> S-Adenosyl-L-homocysteine + 3-Methoxy-4-hydroxyphenylethyleneglycol (R04881, EC 2.1.1.6). Catalysed by catechol O-methyltransferase: COMT.
  3,4-Dihydroxymandelaldehyde <=> 3,4-Dihydroxymandelate. 3,4-Dihydroxymandelaldehyde + NAD+ + H2O <=> 3,4-Dihydroxymandelate + NADH + H+ (R04882, EC 1.2.1.5). Catalysed by aldehyde dehydrogenase (NAD(P)+): 100582304, 100582987, ALDH3A1.
  3,4-Dihydroxymandelate <=> 3-Methoxy-4-hydroxymandelate. S-Adenosyl-L-methionine + 3,4-Dihydroxymandelate <=> S-Adenosyl-L-homocysteine + 3-Methoxy-4-hydroxymandelate (R04887, EC 2.1.1.6). Catalysed by catechol O-methyltransferase: COMT.
  3,4-Dihydroxymandelaldehyde <=> 3,4-Dihydroxymandelate. 3,4-Dihydroxymandelaldehyde + NADP+ + H2O <=> 3,4-Dihydroxymandelate + NADPH + H+ (R04883, EC 1.2.1.5). Catalysed by aldehyde dehydrogenase (NAD(P)+): 100582304, 100582987, ALDH3A1.
  L-Noradrenaline <=> L-Normetanephrine. S-Adenosyl-L-methionine + L-Noradrenaline <=> S-Adenosyl-L-homocysteine + L-Normetanephrine (R02534, EC 2.1.1.6). Catalysed by catechol O-methyltransferase: COMT.
  L-Normetanephrine <=> 3-Methoxy-4-hydroxyphenylglycolaldehyde. L-Normetanephrine + H2O + Oxygen <=> 3-Methoxy-4-hydroxyphenylglycolaldehyde + Ammonia + Hydrogen peroxide (R04893, EC 1.4.3.4). Catalysed by monoamine oxidase: MAOA, MAOB.
  L-Glutamate 5-semialdehyde <=> L-Glutamate. L-Glutamate 5-semialdehyde + NAD+ + H2O <=> L-Glutamate + NADH + H+ (R00245, EC 1.2.1.88). Catalysed by 1-pyrroline-5-carboxylate dehydrogenase: ALDH4A1.
  3'-Phosphoadenylyl sulfate <=> Adenylyl sulfate. 3'-Phosphoadenylyl sulfate + H2O <=> Adenylyl sulfate + Orthophosphate (R00508, EC 3.1.3.7). Catalysed by 3'(2'), 5'-bisphosphate nucleotidase: BPNT1 (100593678); Golgi-resident PAP phosphatase: BPNT2 (100602566).
  D-Galactose <=> Galactitol. D-Galactose + NADH + H+ <=> Galactitol + NAD+ (R01093, EC 1.1.1.21). Catalysed by aldehyde reductase: AKR1B1, AKR1B10.
  D-Galactose <=> Galactitol. D-Galactose + NADPH + H+ <=> Galactitol + NADP+ (R01095, EC 1.1.1.21). Catalysed by aldehyde reductase: AKR1B1, AKR1B10.
  UDP-alpha-D-galactose <=> Lactose. UDP-alpha-D-galactose + D-Glucose <=> UDP + Lactose (R00503, EC 2.4.1.22). Catalysed by alpha-lactalbumin: LALBA (100583850); beta-1,4-galactosyltransferase 1: B4GALT1; beta-1,4-galactosyltransferase 2: B4GALT2.
  Lactose <=> alpha-D-Glucose + D-Galactose. Lactose + H2O <=> alpha-D-Glucose + D-Galactose (R01678, EC 3.2.1.108, 3.2.1.23). Catalysed by lactase-phlorizin hydrolase: LCT (100602088); beta-galactosidase: GLB1.
  Raffinose <=> Sucrose. Raffinose + H2O <=> D-Galactose + Sucrose (R01103, EC 3.2.1.22). Catalysed by alpha-galactosidase: GLA (100595113).
  Melibiose <=> D-Glucose. Melibiose + H2O <=> D-Galactose + D-Glucose (R01101, EC 3.2.1.22). Catalysed by alpha-galactosidase: GLA.
  D-Gal alpha 1->6D-Gal alpha 1->6D-Glucose <=> D-Galactose. D-Gal alpha 1->6D-Gal alpha 1->6D-Glucose + H2O <=> D-Galactose + Melibiose (R05549, EC 3.2.1.22). Catalysed by alpha-galactosidase: GLA.
  Raffinose <=> Stachyose. Stachyose + H2O <=> Raffinose + D-Galactose (R03634, EC 3.2.1.22). Catalysed by alpha-galactosidase: GLA.
  1-Alkyl-2-acylglycerol <=> 1-Alkyl-2-acylglycerophosphoethanolamine. CDP-ethanolamine + 1-Alkyl-2-acylglycerol <=> CMP + 1-Alkyl-2-acylglycerophosphoethanolamine (R06364, EC 2.7.8.1). Catalysed by ethanolaminephosphotransferase: SELENOI; choline/ethanolamine phosphotransferase: CEPT1.
  sn-Glycerol 3-phosphate <=> Glycerone phosphate. sn-Glycerol 3-phosphate + NAD+ <=> Glycerone phosphate + NADH + H+ (R00842, EC 1.1.1.8). Catalysed by glycerol-3-phosphate dehydrogenase (NAD+): GPD1L (100590911), GPD1 (100594138).
  sn-Glycerol 3-phosphate <=> Glycerol. ATP + Glycerol <=> ADP + sn-Glycerol 3-phosphate (R00847, EC 2.7.1.30). Catalysed by glycerol kinase: GK2 (100581051), 100602690, GK (100607785).
  sn-Glycerol 3-phosphate <=> Glycerone phosphate. sn-Glycerol 3-phosphate + FAD <=> Glycerone phosphate + FADH2 (R00848, EC 1.1.5.3). Catalysed by glycerol-3-phosphate dehydrogenase: GPD2 (100590527).
  Acylglycerone phosphate <=> O-Alkylglycerone phosphate. Acylglycerone phosphate + Long-chain alcohol <=> O-Alkylglycerone phosphate + Long-chain acid anion (R04311, EC 2.5.1.26). Catalysed by alkyldihydroxyacetonephosphate synthase: AGPS (100591232).
  1-Alkyl-2-acetyl-sn-glycerol <=> 2-Acetyl-1-alkyl-sn-glycero-3-phosphocholine. CDP-choline + 1-Alkyl-2-acetyl-sn-glycerol <=> CMP + 2-Acetyl-1-alkyl-sn-glycero-3-phosphocholine (R04321, EC 2.7.8.2). Catalysed by diacylglycerol cholinephosphotransferase: CHPT1; choline/ethanolamine phosphotransferase: CEPT1.
  2-Acetyl-1-alkyl-sn-glycero-3-phosphocholine <=> 1-Organyl-2-lyso-sn-glycero-3-phosphocholine. Acetyl-CoA + 1-Organyl-2-lyso-sn-glycero-3-phosphocholine <=> CoA + 2-Acetyl-1-alkyl-sn-glycero-3-phosphocholine (R03437, EC 2.3.1.67). Catalysed by lysophosphatidylcholine acyltransferase / lyso-PAF acetyltransferase: LPCAT2 (100597870), LPCAT1 (100600471); lysophospholipid acyltransferase: LPCAT4 (100587878).
  1-Organyl-2-lyso-sn-glycero-3-phosphocholine <=> 1-Radyl-2-acyl-sn-glycero-3-phosphocholine. Acyl-CoA + 1-Organyl-2-lyso-sn-glycero-3-phosphocholine <=> CoA + 1-Radyl-2-acyl-sn-glycero-3-phosphocholine (R03438, EC 2.3.1.23). Catalysed by lysophosphatidylcholine acyltransferase / lyso-PAF acetyltransferase: LPCAT2, LPCAT1.
  1-Organyl-2-lyso-sn-glycero-3-phosphocholine <=> 1-Radyl-2-acyl-sn-glycero-3-phosphocholine. 1-Radyl-2-acyl-sn-glycero-3-phosphocholine + H2O <=> 1-Organyl-2-lyso-sn-glycero-3-phosphocholine + Carboxylate (R07387, EC 3.1.1.4). Catalysed by secretory phospholipase A2: PLA2G1B, PLA2G3, PLA2G12A, PLA2G2E, PLA2G2A, PLA2G5, PLA2G2D, PLA2G2F, PLA2G12B, PLA2G2C, PLA2G10, 115831166; phospholipase B1, membrane-associated: PLB1; cytosolic phospholipase A2: PLA2G4C, PLA2G4A, 100591987, PLA2G4E, PLA2G4D, PLA2G4F; calcium-independent phospholipase A2: PLA2G6; HRAS-like suppressor 3: PLAAT2, PLAAT3.
  2-Acetyl-1-alkyl-sn-glycero-3-phosphocholine <=> 1-Organyl-2-lyso-sn-glycero-3-phosphocholine. 2-Acetyl-1-alkyl-sn-glycero-3-phosphocholine + H2O <=> 1-Organyl-2-lyso-sn-glycero-3-phosphocholine + Acetate (R04452, EC 3.1.1.47). Catalysed by platelet-activating factor acetylhydrolase: PAFAH2 (100597461), PLA2G7 (100602779); platelet-activating factor acetylhydrolase IB subunit alpha: PAFAH1B1 (100588800); platelet-activating factor acetylhydrolase IB subunit beta/gamma: PAFAH1B3 (100595607), PAFAH1B2 (100602316).
  1,2-Diacyl-sn-glycerol <=> Phosphatidate. ATP + 1,2-Diacyl-sn-glycerol <=> ADP + Phosphatidate (R02240, EC 2.7.1.107). Catalysed by diacylglycerol kinase (ATP): DGKH (100580636), DGKK (100592505), DGKG (100592706), DGKA (100593934), DGKZ (100594428), DGKE (100594501), DGKI (100595028), DGKQ (100595816), DGKB (100598018), DGKD (100599668).
  N-Acetyl-D-glucosamine 6-phosphate <=> D-Glucosamine 6-phosphate. N-Acetyl-D-glucosamine 6-phosphate + H2O <=> D-Glucosamine 6-phosphate + Acetate (R02059, EC 3.5.1.25). Catalysed by N-acetylglucosamine-6-phosphate deacetylase: AMDHD2 (100591997).
  cis-4-Hydroxy-D-proline <=> 1-Pyrroline-4-hydroxy-2-carboxylate. cis-4-Hydroxy-D-proline + Oxygen <=> 1-Pyrroline-4-hydroxy-2-carboxylate + Hydrogen peroxide (R04221, EC 1.4.3.3). Catalysed by D-amino-acid oxidase: DAO.
  3-(Methylthio)propanoate <=> 1,2-Dihydroxy-5-(methylthio)pent-1-en-3-one. 1,2-Dihydroxy-5-(methylthio)pent-1-en-3-one + Oxygen <=> 3-(Methylthio)propanoate + Formate + CO (R07363, EC 1.13.11.53). Catalysed by 1,2-dihydroxy-3-keto-5-methylthiopentene dioxygenase: ADI1.
  Ethylene oxide <=> Ethylene glycol. Ethylene oxide + H2O <=> Ethylene glycol (R05842, EC 3.3.2.10). Catalysed by soluble epoxide hydrolase / lipid-phosphate phosphatase: EPHX2 (100585861).
  Phytic acid <=> 1-Diphosinositol pentakisphosphate. ATP + Phytic acid <=> ADP + 1-Diphosinositol pentakisphosphate (R05799, EC 2.7.4.24). Catalysed by inositol-hexakisphosphate/diphosphoinositol-pentakisphosphate 1-kinase: 100580619, PPIP5K2 (100604852), 115835471.
  1-Diphosinositol pentakisphosphate <=> 1D-myo-Inositol 1,5-bis(diphosphate) 2,3,4,6-tetrakisphosphate. ATP + 1-Diphosinositol pentakisphosphate <=> ADP + 1D-myo-Inositol 1,5-bis(diphosphate) 2,3,4,6-tetrakisphosphate (R10548, EC 2.7.4.21). Catalysed by inositol-hexakisphosphate 5-kinase: IP6K1 (100583781), IP6K3 (100585586), IP6K2 (100594303).
  Phytic acid <=> 5-PP-InsP5. ATP + Phytic acid <=> ADP + 5-PP-InsP5 (R09087, EC 2.7.4.21). Catalysed by inositol-hexakisphosphate 5-kinase: IP6K1, IP6K3, IP6K2.
  5-PP-InsP5 <=> 1D-myo-Inositol 1,5-bis(diphosphate) 2,3,4,6-tetrakisphosphate. ATP + 5-PP-InsP5 <=> ADP + 1D-myo-Inositol 1,5-bis(diphosphate) 2,3,4,6-tetrakisphosphate (R08964, EC 2.7.4.24). Catalysed by inositol-hexakisphosphate/diphosphoinositol-pentakisphosphate 1-kinase: 100580619, PPIP5K2, 115835471.
  Calcidiol <=> Secalciferol. Calcidiol + 2 Reduced adrenal ferredoxin + 2 H+ + Oxygen <=> Secalciferol + 2 Oxidized adrenal ferredoxin + H2O (R09516, EC 1.14.15.16). Catalysed by vitamin D3 24-hydroxylase: 100603459.
  Calcitriol <=> Calcitetrol. Calcitriol + 2 Reduced adrenal ferredoxin + 2 H+ + Oxygen <=> Calcitetrol + 2 Oxidized adrenal ferredoxin + H2O (R09515, EC 1.14.15.16). Catalysed by vitamin D3 24-hydroxylase: 100603459.
  1-Acylglycerol <=> 1-Acyl-sn-glycerol 3-phosphate. ATP + 1-Acylglycerol <=> ADP + 1-Acyl-sn-glycerol 3-phosphate (R02757, EC 2.7.1.94). Catalysed by acylglycerol kinase: AGK (100585743).
  1-Acylglycerol <=> 1,2-Diacyl-sn-glycerol. Acyl-CoA + 1-Acylglycerol <=> CoA + 1,2-Diacyl-sn-glycerol (R03755, EC 2.3.1.22). Catalysed by 2-acylglycerol O-acyltransferase 3: MOGAT3; 2-acylglycerol O-acyltransferase 2: MOGAT2 (100590333); 2-acylglycerol O-acyltransferase 1: MOGAT1 (100605131).
  1-Acylglycerol <=> 1,2-Diacyl-sn-glycerol. 2,3-Dehydroacyl-CoA + 1-Acylglycerol <=> CoA + 1,2-Diacyl-sn-glycerol (R03756, EC 2.3.1.22). Catalysed by 2-acylglycerol O-acyltransferase 3: MOGAT3; 2-acylglycerol O-acyltransferase 2: MOGAT2; 2-acylglycerol O-acyltransferase 1: MOGAT1.
  Lactosylceramide <=> Globotriaosylceramide. H2O + Globotriaosylceramide <=> D-Galactose + Lactosylceramide (R05961, EC 3.2.1.22). Catalysed by alpha-galactosidase: GLA.
  Globotriaosylceramide <=> Globoside. H2O + Globoside <=> N-Acetyl-D-galactosamine + Globotriaosylceramide (R05963, EC 3.2.1.52). Catalysed by hexosaminidase: HEXA, HEXB.
  Globoside <=> Galactosylgloboside. UDP-D-galactose + Globoside <=> UDP + Galactosylgloboside (R05964, EC 2.4.1.-). Catalysed by beta-1,3-galactosyltransferase 5: B3GALT5.
  Galactosylgloboside <=> Monosialylgalactosylgloboside. CMP-N-acetylneuraminate + Galactosylgloboside <=> CMP + Monosialylgalactosylgloboside (R05967, EC 2.4.3.2). Catalysed by beta-galactoside alpha-2,3-sialyltransferase (sialyltransferase 4A): ST3GAL1; beta-galactoside alpha-2,3-sialyltransferase (sialyltransferase 4B): ST3GAL2.
  Monosialylgalactosylgloboside <=> V3(NeuAc)2-Gb5Cer. Monosialylgalactosylgloboside + CMP-N-acetylneuraminate <=> V3(NeuAc)2-Gb5Cer + CMP (R13175, EC 2.4.3.8). Catalysed by alpha-N-acetylneuraminate alpha-2,8-sialyltransferase (sialyltransferase 8A): ST8SIA1.
  Globoside <=> IV4-alpha-Gal-Gb4Cer. UDP-D-galactose + Globoside <=> UDP + IV4-alpha-Gal-Gb4Cer (R11376, EC 2.4.1.228). Catalysed by lactosylceramide 4-alpha-galactosyltransferase: A4GALT.
  IV4-alpha-Gal-Gb4Cer <=> NORint. UDP-N-acetyl-D-galactosamine + IV4-alpha-Gal-Gb4Cer <=> UDP + NORint (R11379, EC 2.4.1.79). Catalysed by galactosylgalactosylglucosylceramide beta-D-acetylgalactosaminyltransferase: B3GALNT1.
  NORint <=> NOR2 antigen. UDP-D-galactose + NORint <=> UDP + NOR2 antigen (R11377, EC 2.4.1.228). Catalysed by lactosylceramide 4-alpha-galactosyltransferase: A4GALT.
  Lactosylceramide <=> iGb3-Cer. UDP-D-galactose + Lactosylceramide <=> UDP + iGb3-Cer (R11320, EC 2.4.1.87). Catalysed by alpha-1,3-galactosyltransferase 2: A3GALT2 (100586880).
  GM3 <=> GM2. UDP-N-acetyl-D-galactosamine + GM3 <=> UDP + GM2 (R05939, EC 2.4.1.92). Catalysed by (N-Acetylneuraminyl)-galactosylglucosylceramide N-acetylgalactosaminyltransferase: B4GALNT1 (100596890).
  GM2 <=> GM1. UDP-D-galactose + GM2 <=> UDP + GM1 (R05941, EC 2.4.1.62). Catalysed by ganglioside galactosyltransferase: B3GALT4 (100581961).
  GM1 <=> GD1a. CMP-N-acetylneuraminate + GM1 <=> CMP + GD1a (R05942, EC 2.4.3.2). Catalysed by beta-galactoside alpha-2,3-sialyltransferase (sialyltransferase 4A): ST3GAL1; beta-galactoside alpha-2,3-sialyltransferase (sialyltransferase 4B): ST3GAL2.
  GD1a <=> GT1a. CMP-N-acetylneuraminate + GD1a <=> CMP + GT1a (R05943, EC 2.4.3.-). Catalysed by alpha-N-acetyl-neuraminate alpha-2,8-sialyltransferase (sialyltransferase 8E): ST8SIA5.
  GM2 <=> GM1. GM1 + H2O <=> GM2 + D-Galactose (R06010, EC 3.2.1.23). Catalysed by beta-galactosidase: GLB1.
  GM3 <=> GM2. GM2 + H2O <=> GM3 + N-Acetyl-D-galactosamine (R06004, EC 3.2.1.52). Catalysed by hexosaminidase: HEXA, HEXB.
  GD3 <=> GD2. UDP-N-acetyl-D-galactosamine + GD3 <=> UDP + GD2 (R05946, EC 2.4.1.92). Catalysed by (N-Acetylneuraminyl)-galactosylglucosylceramide N-acetylgalactosaminyltransferase: B4GALNT1.
  GD2 <=> GD1b. UDP-D-galactose + GD2 <=> UDP + GD1b (R05948, EC 2.4.1.62). Catalysed by ganglioside galactosyltransferase: B3GALT4.
  GD1b <=> GT1b. CMP-N-acetylneuraminate + GD1b <=> CMP + GT1b (R05949, EC 2.4.3.2). Catalysed by beta-galactoside alpha-2,3-sialyltransferase (sialyltransferase 4A): ST3GAL1; beta-galactoside alpha-2,3-sialyltransferase (sialyltransferase 4B): ST3GAL2.
  GT1b <=> GQ1b. CMP-N-acetylneuraminate + GT1b <=> CMP + GQ1b (R05950, EC 2.4.99.-). Catalysed by alpha-N-acetyl-neuraminate alpha-2,8-sialyltransferase (sialyltransferase 8E): ST8SIA5.
  GT3 <=> GT2. UDP-N-acetyl-D-galactosamine + GT3 <=> UDP + GT2 (R05952, EC 2.4.1.92). Catalysed by (N-Acetylneuraminyl)-galactosylglucosylceramide N-acetylgalactosaminyltransferase: B4GALNT1.
  GT2 <=> GT1c. UDP-D-galactose + GT2 <=> UDP + GT1c (R05953, EC 2.4.1.62). Catalysed by ganglioside galactosyltransferase: B3GALT4.
  Choline phosphate <=> Choline. Choline phosphate + H2O <=> Choline + Orthophosphate (R06871, EC 3.1.3.75). Catalysed by phosphoethanolamine/phosphocholine phosphatase: PHOSPHO1 (100595367).
  Phosphatidylethanolamine <=> Phosphatidate. Phosphatidylethanolamine + H2O <=> Ethanolamine + Phosphatidate (R02051, EC 3.1.4.4). Catalysed by phospholipase D1/2: PLD2, PLD1; phospholipase D3/4: 100594537, PLD3, PLD4.
  Phosphatidylethanolamine <=> Phosphatidylserine. Phosphatidylethanolamine + L-Serine <=> Phosphatidylserine + Ethanolamine (R07376, EC 2.7.8.29). Catalysed by phosphatidylserine synthase 2: PTDSS2 (100603636).
  CDP-diacylglycerol <=> Phosphatidylglycerophosphate. CDP-diacylglycerol + sn-Glycerol 3-phosphate <=> CMP + Phosphatidylglycerophosphate (R01801, EC 2.7.8.5). Catalysed by CDP-diacylglycerol---glycerol-3-phosphate 3-phosphatidyltransferase: PGS1 (100579892).
  CDP-diacylglycerol + Phosphatidylglycerol <=> Cardiolipin. Phosphatidylglycerol + CDP-diacylglycerol <=> Cardiolipin + CMP (R02030, EC 2.7.8.41). Catalysed by cardiolipin synthase (CMP-forming): CRLS1 (100589978).
  D-Glucose 6-phosphate <=> D-Glucose. ATP + D-Glucose <=> ADP + D-Glucose 6-phosphate (R00299, EC 2.7.1.1, 2.7.1.2). Catalysed by hexokinase: HK3, HK2, HKDC1, HK1; glucokinase: GCK.
  D-Glucose 6-phosphate <=> D-Glucose. D-Glucose 6-phosphate + H2O <=> D-Glucose + Orthophosphate (R00303, EC 3.1.3.9). Catalysed by glucose-6-phosphatase: G6PC3, G6PC1, G6PC2.
  D-Glucose 6-phosphate <=> D-Fructose 6-phosphate (R00771, EC 5.3.1.9). Catalysed by glucose-6-phosphate isomerase: GPI.
  D-Glucose 6-phosphate <=> 1D-myo-Inositol 3-phosphate (R07324, EC 5.5.1.4). Catalysed by myo-inositol-1-phosphate synthase: ISYNA1 (100601672).
  D-Ornithine <=> 5-Amino-2-oxopentanoic acid. D-Ornithine + H2O + Oxygen <=> 5-Amino-2-oxopentanoic acid + Ammonia + Hydrogen peroxide (R02457, EC 1.4.3.3). Catalysed by D-amino-acid oxidase: DAO.
  Lactosylceramide <=> Glucosylceramide. Lactosylceramide + H2O <=> Glucosylceramide + D-Galactose (R03355, EC 3.2.1.23). Catalysed by beta-galactosidase: GLB1.
  Lactosylceramide <=> GA2. UDP-N-acetyl-D-galactosamine + Lactosylceramide <=> UDP + GA2 (R05938, EC 2.4.1.92). Catalysed by (N-Acetylneuraminyl)-galactosylglucosylceramide N-acetylgalactosaminyltransferase: B4GALNT1.
  GA2 <=> Asialo-GM1. UDP-D-galactose + GA2 <=> UDP + Asialo-GM1 (R05956, EC 2.4.1.62). Catalysed by ganglioside galactosyltransferase: B3GALT4.
  Asialo-GM1 <=> GM1b. CMP-N-acetylneuraminate + Asialo-GM1 <=> CMP + GM1b (R05957, EC 2.4.3.2). Catalysed by beta-galactoside alpha-2,3-sialyltransferase (sialyltransferase 4A): ST3GAL1; beta-galactoside alpha-2,3-sialyltransferase (sialyltransferase 4B): ST3GAL2.
  GM1b <=> GD1c. CMP-N-acetylneuraminate + GM1b <=> CMP + GD1c (R05958). Catalysed by alpha-N-acetyl-neuraminate alpha-2,8-sialyltransferase (sialyltransferase 8E): ST8SIA5.
  Lactosylceramide <=> Lactosylceramide sulfate. 3'-Phosphoadenylyl sulfate + Lactosylceramide <=> Adenosine 3',5'-bisphosphate + Lactosylceramide sulfate (R12960, EC 2.8.2.11). Catalysed by galactosylceramide sulfotransferase: GAL3ST1.
  Lactosylceramide sulfate <=> Gangliotriaosylceramide-II3 sulfate. UDP-N-acetyl-D-galactosamine + Lactosylceramide sulfate <=> UDP + Gangliotriaosylceramide-II3 sulfate (R12962, EC 2.4.1.92). Catalysed by (N-Acetylneuraminyl)-galactosylglucosylceramide N-acetylgalactosaminyltransferase: B4GALNT1.
  Lactosylceramide sulfate <=> Gangliotriaosylceramide-II3 sulfate. Gangliotriaosylceramide-II3 sulfate + H2O <=> Lactosylceramide sulfate + N-Acetyl-D-galactosamine (R12963, EC 3.2.1.52). Catalysed by hexosaminidase: HEXA, HEXB.
  Lactosylceramide <=> Lactosylceramide sulfate. Lactosylceramide sulfate + H2O <=> Lactosylceramide + Sulfate (R12961, EC 3.1.6.8). Catalysed by arylsulfatase A: ARSA.
  Glutathione <=> Cys-Gly. Glutathione + H2O <=> Cys-Gly + L-Glutamate (R00494, EC 3.4.19.13). Catalysed by gamma-glutamyltranspeptidase / glutathione hydrolase: GGT6 (100597282), GGT7 (100604154); gamma-glutamyltranspeptidase / glutathione hydrolase / leukotriene-C4 hydrolase: GGT1 (100592068), GGT5 (105740088), GGT2P (115830370).
  Cys-Gly <=> Glycine + L-Cysteine. Cys-Gly + H2O <=> L-Cysteine + Glycine (R00899, EC 3.4.11.1, 3.4.11.2). Catalysed by aminopeptidase N: ANPEP (100589629); cytosol aminopeptidase: 100579786, LAP3 (100583453).
  Glutathione <=> (5-L-Glutamyl)-L-amino acid. Glutathione + L-Amino acid <=> Cys-Gly + (5-L-Glutamyl)-L-amino acid (R01262, EC 2.3.2.2). Catalysed by gamma-glutamyltranspeptidase / glutathione hydrolase: GGT6, GGT7; gamma-glutamyltranspeptidase / glutathione hydrolase / leukotriene-C4 hydrolase: GGT1, GGT5, GGT2P.
  (5-L-Glutamyl)-L-amino acid <=> 5-Oxoproline. (5-L-Glutamyl)-L-amino acid <=> 5-Oxoproline + L-Amino acid (R03749, EC 4.3.2.9). Catalysed by gamma-glutamylcyclotransferase: GGCT.
  Glutathione <=> R-S-Glutathione. RX + Glutathione <=> Halide + R-S-Glutathione (R03522, EC 2.5.1.18). Catalysed by glutathione S-transferase: 100582253, GSTA4 (100583420), 100583601, 100583757, 100584083, 100584415, GSTM4 (100586279), GSTM2 (100587060), GSTM1 (100587851), GSTM3 (100588847), 100589494, 100590747, MGST3 (100593636), MGST2 (100597491), MGST1 (100603656), GSTO1 (100604706), GSTO2 (100606364), 100606903, GSTM5 (115830401), 115835864; prostaglandin-H2 D-isomerase / glutathione transferase: HPGDS (100598180); glutathione S-transferase kappa 1: GSTK1 (100600062); glutathione S-transferase P: 100580544; glutathione transferase: LANCL1 (100597019).
  R-S-Glutathione <=> R-S-Cysteinylglycine. R-S-Glutathione + H2O <=> R-S-Cysteinylglycine + L-Glutamate (R03916, EC 2.3.2.2). Catalysed by gamma-glutamyltranspeptidase / glutathione hydrolase: GGT6, GGT7; gamma-glutamyltranspeptidase / glutathione hydrolase / leukotriene-C4 hydrolase: GGT1, GGT5, GGT2P.
  R-S-Cysteinylglycine <=> S-Substituted L-cysteine. R-S-Cysteinylglycine + H2O <=> S-Substituted L-cysteine + Glycine (R04951, EC 3.4.11.1, 3.4.11.2). Catalysed by aminopeptidase N: ANPEP; cytosol aminopeptidase: 100579786, LAP3.
  S-Substituted L-cysteine <=> S-Substituted N-acetyl-L-cysteine. Acetyl-CoA + S-Substituted L-cysteine <=> CoA + S-Substituted N-acetyl-L-cysteine (R04950, EC 2.3.1.80). Catalysed by N-acetyltransferase 8: 100606331, 100606676.
  Glutathione disulfide <=> Glutathione. 2 Glutathione + NADP+ <=> Glutathione disulfide + NADPH + H+ (R00115, EC 1.8.1.7). Catalysed by glutathione reductase (NADPH): GSR (100584281).
  Glutathione <=> 5-Oxoproline + Cys-Gly. Glutathione <=> Cys-Gly + 5-Oxoproline (R11861, EC 4.3.2.7). Catalysed by glutathione-specific gamma-glutamylcyclotransferase: CHAC2 (100587260), CHAC1 (100587284).
  Glutathione disulfide <=> Glutathione. Hydrogen peroxide + 2 Glutathione <=> Glutathione disulfide + 2 H2O (R00274, EC 1.11.1.9). Catalysed by glutathione peroxidase: GPX5 (100579636), GPX6 (100580188), GPX3 (100580839), GPX7 (100599013), GPX2 (100603889), GPX8 (100605323), GPX1 (100606723).
  Glutathione disulfide <=> Glutathione. Insulin + 2 Glutathione <=> Reduced insulin + Glutathione disulfide (R02824, EC 1.8.4.2). Catalysed by protein-disulfide reductase (glutathione): TXNDC12 (105737527).
  Glutathione disulfide <=> Glutathione. Lipid hydroperoxide + 2 Glutathione <=> Lipid + Glutathione disulfide + 2 H2O (R03167, EC 1.11.1.12). Catalysed by phospholipid-hydroperoxide glutathione peroxidase: GPX4 (100601223).
  Glutathione disulfide <=> Glutathione. Protein dithiol + Glutathione disulfide <=> Protein disulfide + 2 Glutathione (R03915, EC 1.8.4.2). Catalysed by protein-disulfide reductase (glutathione): TXNDC12.
  Glutathione disulfide <=> Glutathione. 2 Glutathione + ROOH <=> Glutathione disulfide + H2O + ROH (R12578, EC 1.11.1.27). Catalysed by peroxiredoxin 6: PRDX6.
  Lc4Cer <=> 3'-isoLM1. CMP-N-acetylneuraminate + Lc4Cer <=> CMP + 3'-isoLM1 (R06153, EC 2.4.3.6). Catalysed by N-acetyllactosaminide alpha-2,3-sialyltransferase (sialyltransferase 6): ST3GAL3 (100596717); beta-galactoside alpha-2,3-sialyltransferase (sialyltransferase 4C): ST3GAL4 (100605252).
  Lc4Cer <=> IV2Fuc-Lc4Cer. GDP-L-fucose + Lc4Cer <=> GDP + IV2Fuc-Lc4Cer (R06156, EC 2.4.1.69). Catalysed by galactoside 2-L-fucosyltransferase 1/2: 100589182, FUT2 (100589750), FUT1 (100592672).
  IV2Fuc-Lc4Cer <=> Type IB glycolipid. UDP-D-galactose + IV2Fuc-Lc4Cer <=> UDP + Type IB glycolipid (R06168, EC 2.4.1.37). Catalysed by histo-blood group ABO system transferase: ABO (115836398).
  (Gal)3 (Glc)1 (GlcNAc)1 (Cer)1 <=> Type IB glycolipid. GDP-L-fucose + G00038 <=> GDP + Type IB glycolipid (R06170, EC 2.4.1.69). Catalysed by galactoside 2-L-fucosyltransferase 1/2: 100589182, FUT2, FUT1.
